Organism: Rattus norvegicus
Category: Metabolite Pathway / Metabolic
Propagated by homology from SMP00151

Description
Phosphatidylethanolamines (PE) are a class of phospholipids that incorporate a phosphoric acid headgroup into a diacylglycerol backbone. They are the second most abundant phospholipid in eukaryotic cell membranes, and contrary to phosphatidylcholine, it is concentrated with phosphatidylserine in the cell membrane's inner leaflet. In the visualization, all enzymes that are dark green in colour are membrane-localized. The first pathway synthesizes phosphatidylethanolamine from ethanolamine via the Kennedy pathway. First, the cytosol-localized enzyme choline/ethanolamine kinase catalyzes the conversion of choline into phosphocholine. Second, choline-phosphate cytidylyltransferase, localized to the endoplasmic reticulum membrane, catalyzes the conversion of phosphocholine to CDP-choline. Last, choline/ethanolaminephosphotransferase catalyzes phosphatidylcholine biosynthesis from CDP-choline. It requires either magnesium or manganese ions as cofactors. Phosphatidylethanolamine is also synthesized from phosphatidylserine at the mitochondrial inner membrane by phosphatidylserine decarboxylase. Phosphatidylserine, itself, is synthesized using a base-exchange reaction with phosphatidylcholine. This reaction is catalyzed by phosphatidylserine synthase which is located in the endoplasmic reticulum membrane.

Steps
1. L-Serine + PC(15:0/20:2(11Z,14Z)) => Choline + PS(15:0/20:2(11Z,14Z)); enzyme: Phosphatidylserine synthase 1 (Ptdss1); EC 2.7.8.-
2. Transport: PS(15:0/20:2(11Z,14Z)) [Endoplasmic Reticulum Membrane] => PS(15:0/20:2(11Z,14Z)) [Mitochondrial Inner Membrane]
3. PS(15:0/20:2(11Z,14Z)) => Carbon dioxide + PE(15:0/20:2(11Z,14Z)); enzyme: Phosphatidylserine decarboxylase proenzyme, mitochondrial (Pisd)
4. Transport: PE(15:0/20:2(11Z,14Z)) [Endoplasmic Reticulum Membrane] => PE(15:0/20:2(11Z,14Z)) [Mitochondrial Inner Membrane]
5. Ethanolamine + Adenosine triphosphate => Adenosine diphosphate + Hydrogen Ion + O-Phosphoethanolamine; enzyme: Choline/ethanolamine kinase (Chka); EC 2.7.1.82
6. Cytidine triphosphate + O-Phosphoethanolamine => CDP-Ethanolamine + Pyrophosphate; enzyme: Ethanolamine-phosphate cytidylyltransferase (Pcyt2); EC 2.7.7.14
7. CDP-Ethanolamine + DG(15:0/20:2(11Z,14Z)/0:0) => Cytidine monophosphate + PE(15:0/20:2(11Z,14Z)); enzyme: Cholinephosphotransferase 1 (Chpt1)

Linked pathways
Phosphatidylcholine Biosynthesis via PC(15:0/20:2(11Z,14Z))

Proteins
Phosphatidylserine decarboxylase proenzyme, mitochondrial (Pisd, D3ZAW2); Phosphatidylserine synthase 1 (Ptdss1, Q5PQL5); Ethanolamine-phosphate cytidylyltransferase (Pcyt2, O88637); Choline kinase alpha (Chka, Q01134); Cholinephosphotransferase 1 (Chpt1, Q66H21)

Metabolites
Adenosine diphosphate; Adenosine triphosphate; CDP-Ethanolamine; Carbon dioxide; Choline; Cytidine monophosphate; Cytidine triphosphate; DG(15:0/20:2(11Z,14Z)/0:0); Ethanolamine; Hydrogen Ion; L-Serine; O-Phosphoethanolamine; PC(15:0/20:2(11Z,14Z)); PE(15:0/20:2(11Z,14Z)); PS(15:0/20:2(11Z,14Z)); Pyrophosphate

References
PMID 15057822, PMID 15632090, PMID 22673903, PMID 15489334, PMID 6862014, PMID 2618245

Pathway: Phosphatidylethanolamine Biosynthesis PE(15:0/20:2(11Z,14Z)) (SMP0087549, PW088568)